One subsystem of Mergem of draft translated to metanetx (mergem v1.1.0) (natJimenez/eukaryo_methods), a genome-scale metabolic model of an organism or community that the file does not name: 3 reactions and 3 genes.
The model file names no subsystems; reactions are grouped by the subsystem or pathway that their identifiers have in BiGG, VMH, KEGG or MetaCyc, so a group may be only a fragment of its pathway.

1. urate hydroxylase
   urate + oxygen + H2O => (S)-5-hydroxyisourate + hydrogen peroxide  (cytosol)
   Genes: gp_EGV__NINE____EIGHT____SIX____ONE____THREE______FOUR____SIX______ONE__

2. 5-hydroxyisourate hydrolase
   (S)-5-hydroxyisourate + H2O => (S)-2-oxo-4-hydroxy-4-carboxy-5-ureidoimidazoline + H+  (cytosol)
   Genes: gp_EGW__ZERO____SEVEN____SEVEN____FOUR____FIVE______FOUR____SIX______ONE__

3. 5-hydroxy-2-oxo-4-ureido-2,5-dihydro-1H imidazole-5-carboxylate decarboxylase
   H+ + (S)-2-oxo-4-hydroxy-4-carboxy-5-ureidoimidazoline => (S)-(+)-allantoin + CO2  (cytosol)
   Genes: gp_EGV__NINE____THREE____THREE____SIX____EIGHT______FOUR____SIX______ONE__

Subsystem: urate conversion to allantoin I